Cysteine and methionine metabolism in Methylomonas koyamae
Subsystem of mko_add_from_modelseed (xinlia/BuildGEM), a genome-scale metabolic model of Methylomonas koyamae. It holds 27 reactions.
The model file names no subsystems; reactions are grouped by the subsystem or pathway that their identifiers have in BiGG, VMH, KEGG or MetaCyc, so a group may be only a fragment of its pathway.

- H2O + S-Adenosyl-homocysteine → Homocysteine + Adenosine in the cytosol. S-Adenosyl-L-homocysteine hydrolase (EC 3.3.1.1), no gene assigned.
- 5-Methyltetrahydrofolate + Homocysteine → L-Methionine + Tetrahydrofolate in the cytosol. 5-Methyltetrahydrofolate:L-homocysteine S-methyltransferase (EC 2.1.1.13), no gene assigned.
- H2O + ATP + L-Methionine → Phosphate + PPi + S-Adenosyl-L-methionine + H+ in the cytosol. ATP:L-methionine S-adenosyltransferase (EC 2.5.1.6), no gene assigned.
- S-Adenosyl-L-methionine + H+ → CO2 + S-Adenosylmethioninamine in the cytosol. S-adenosyl-L-methionine carboxy-lyase [(5-deoxy-5-adenosyl)(3-aminopropyl)methylsulfonium-forming] (EC 4.1.1.50), no gene assigned.
- Putrescine + S-Adenosylmethioninamine → Spermidine + H+ + 5-Methylthioadenosine in the cytosol. S-Adenosylmethioninamine:putrescine 3-aminopropyltransferase (EC 2.5.1.16), no gene assigned.
- 5-Methylthioadenosine + Phosphate → Adenine + methylthioribose-1-phosphate in the cytosol. S-methyl-5'-thioadenosine:phosphate S-methyl-5-thio-alpha-D-ribosyl-transferase (EC 2.4.2.28), no gene assigned.
- methylthioribose-1-phosphate → methylthioribulose-1-phosphate in the cytosol. 5-Methylthio-5-deoxy-D-ribose-1-phosphate ketol-isomerase (EC 5.3.1.23), no gene assigned.
- methylthioribulose-1-phosphate → 2,3-diketo5-methylthio-1-phosphopentane + H2O in the cytosol. S-Methyl-5-thio-D-ribulose-1-phosphate hydro-lyase (EC 4.2.1.109), no gene assigned.
- H2O + 2,3-diketo5-methylthio-1-phosphopentane → Phosphate + 1,2-dihydroxy-3-keto-5-methylthiopentene in the cytosol. 5-(methylthio)-2,3-dioxopentyl-phosphate phosphohydrolase (isomerizing) (EC 3.1.3.77), no gene assigned.
- 1,2-dihydroxy-3-keto-5-methylthiopentene + O2 → 4-methylthio 2-oxobutyrate + Formate + 2 H+ in the cytosol. 1,2-dihydroxy-5-(methylthio)pent-1-en-3-one:oxygen oxidoreductase (formate-forming) (EC 1.13.11.54), no gene assigned.
- O2 + 1,2-dihydroxy-3-keto-5-methylthiopentene → CO + 3-Methylthiopropionate + Formate + H+ in the cytosol. 1,2-dihydroxy-5-(methylthio)pent-1-en-3-one:oxygen oxidoreductase (formate- and CO-forming) (EC 1.13.11.53), no gene assigned.
- H2O + 5-Methylthioadenosine → 5-Methylthio-D-ribose + Adenine in the cytosol. Methylthioadenosine methylthioribohydrolase (EC 3.2.2.16, 3.2.2.9), no gene assigned.
- 5-Methyltetrahydropteroyltri-L-glutamate + Homocysteine → Tetrahydropteroyltri-L-glutamate + L-Methionine in the cytosol. 5-Methyltetrahydropteroyltri-L-glutamate:L-homocysteine S-methyltransferase (EC 2.1.1.14), no gene assigned.
- H2O + S-Adenosyl-homocysteine → S-Ribosylhomocysteine + Adenine in the cytosol. S-Adenosyl-L-homocysteine homocysteinylribohydrolase (EC 3.2.2.9), no gene assigned.
- Acetyl-CoA + L-Serine ⇌ CoA + O-Acetyl-L-serine in the cytosol. acetyl-CoA:L-serine O-acetyltransferase (EC 2.3.1.30), no gene assigned.
- O-Acetyl-L-serine + H2S → L-Cysteine + Acetate in the cytosol. O3-acetyl-L-serine:hydrogen-sulfide 2-amino-2-carboxyethyltransferase (EC 2.5.1.47, 2.5.1.65), no gene assigned.
- 2-Oxoglutarate + L-Cysteine ⇌ 2-Aminoglutaric acid + Mercaptopyruvate in the cytosol. L-Cysteine:2-oxoglutarate aminotransferase (EC 2.6.1.1), no gene assigned.
- Sulfite + Mercaptopyruvate → Pyruvate + H2S2O3 in the cytosol. 3-Mercaptopyruvate:cyanide sulfurtransferase (EC 2.8.1.2), no gene assigned.
- H2S2O3 + O-Acetyl-L-serine → S-sulfocysteine + Acetate + H+ in the cytosol. O3-Acetyl-L-serine acetate-lyase (adding hydrogen sulfide) (EC 2.5.1.47, 2.5.1.48), no gene assigned.
- L-Serine → Dehydroalanine + H2O in the cytosol. L-Serine hydro-lyase (deaminating) (EC 4.3.1.17), no gene assigned.
- L-Cysteate + 2-Oxoglutarate ⇌ 3-Sulfopyruvate + L-Glutamate in the cytosol. L-Cysteate:2-oxoglutarate aminotransferase (EC 2.6.1.1), no gene assigned.
- (2R)-3-Sulfolactate + NAD ⇌ NADH + H+ + 3-Sulfopyruvate in the cytosol. (R)-2-hydroxyacid:NAD+ oxidoreductase (EC 1.1.1.272, 1.1.1.337), no gene assigned.
- 3-Sulfinoalanine + 2-Oxoglutarate → 3-Sulfinopyruvate + L-Glutamate in the cytosol. 3-Sulfino-L-alanine:2-oxoglutarate aminotransferase (EC 2.6.1.1), no gene assigned.
- Acetyl-CoA + L-Homoserine → O-Acetyl-L-homoserine + CoA in the cytosol. Acetyl-CoA:L-homoserine O-acetyltransferase (EC 2.3.1.31), no gene assigned.
- Succinyl-CoA + L-Homoserine ⇌ CoA + O-Succinyl-L-homoserine in the cytosol. Succinyl-CoA:L-homoserine O-succinyltransferase (EC 2.3.1.46), no gene assigned.
- H2S + O-Succinyl-L-homoserine → Homocysteine + Succinate in the cytosol. O4-succinyl-L-homoserine:hydrogen sulfide S-(3-amino-3-carboxypropyl)transferase (EC 2.5.1.-, 2.5.1.48), no gene assigned.
- H+ + H2S + phosphoserine → Phosphate + L-Cysteine in the cytosol. O-phospho-L-serine:hydrogen-sulfide 2-amino-2-carboxyethyltransferase (EC 2.5.1.65), no gene assigned.